Cardiolipin Biosynthesis CL(22:6(4Z,7Z,10Z,13Z,16Z,19Z)/22:5(7Z,10Z,13Z,16Z,19Z)/16:0/18:2(9Z,12Z)) (SMP0342378)

Organism: Mus musculus
Category: Metabolite Pathway / Metabolic

Description:
Cardiolipin (CL) is an important component of the inner mitochondrial membrane where it constitutes about 20% of the total lipid composition. It is essential for the optimal function of numerous enzymes that are involved in mitochondrial energy metabolism (Wikipedia). Cardiolipin biosynthesis occurs mainly in the mitochondria, but there also exists an alternative synthesis route for CDP-diacylglycerol that takes place in the endoplasmic reticulum. This second route may supplement this pathway. All membrane-localized enzymes are coloured dark green in the image. First, dihydroxyacetone phosphate (or glycerone phosphate) from glycolysis is used by the cytosolic enzyme glycerol-3-phosphate dehydrogenase [NAD(+)] to synthesize sn-glycerol 3-phosphate. Second, the mitochondrial outer membrane enzyme glycerol-3-phosphate acyltransferase esterifies an acyl-group to the sn-1 position of sn-glycerol 3-phosphate to form 1-acyl-sn-glycerol 3-phosphate (lysophosphatidic acid or LPA). Third, the enzyme 1-acyl-sn-glycerol-3-phosphate acyltransferase converts LPA into phosphatidic acid (PA or 1,2-diacyl-sn-glycerol 3-phosphate) by esterifying an acyl-group to the sn-2 position of the glycerol backbone. PA is then transferred to the inner mitochondrial membrane to continue cardiolipin synthesis. Fourth, magnesium-dependent phosphatidate cytidylyltransferase catalyzes the conversion of PA into CDP-diacylglycerol. Fifth, CDP-diacylglycerol--glycerol-3-phosphate 3-phosphatidyltransferase synthesizes phosphatidylglycerophosphate (PGP). Sixth, phosphatidylglycerophosphatase and protein-tyrosine phosphatase dephosphorylates PGP to form phosphatidylglycerol (PG). Last, cardiolipin synthase catalyzes the synthesis of cardiolipin by transferring a phosphatidyl group from a second CDP-diacylglycerol to PG. It requires a divalent metal cation cofactor.

References:
PMID 3027100, PMID 3755721, PMID 3015943, PMID 1721057, PMID 16682971, PMID 16141072